A KEGG organism pathway
Organism: Nostoc sp. PCC 7107 (Prokaryotes > Bacteria > Cyanobacteriota > Nostoc)
Projected from a reference pathway through KEGG orthologs, so not all of it need apply to this organism.

Reaction sequence 1:
Step 1: Ammonia => L-Glutamine. ATP + L-Glutamate + Ammonia <=> ADP + Orthophosphate + L-Glutamine (R00253, EC 6.3.1.2). Catalysed by glutamine synthetase: Nos7107_3898.
Step 2: L-Glutamine => Carbamoyl phosphate. 2 ATP + L-Glutamine + HCO3- + H2O <=> 2 ADP + Orthophosphate + L-Glutamate + Carbamoyl phosphate (R00575, EC 6.3.5.5). Catalysed by carbamoyl-phosphate synthase large subunit: Nos7107_4032; carbamoyl-phosphate synthase small subunit: Nos7107_3664.
Step 3: Carbamoyl phosphate => L-Citrulline. Carbamoyl phosphate + L-Ornithine <=> Orthophosphate + L-Citrulline (R01398, EC 2.1.3.3). Catalysed by ornithine carbamoyltransferase: Nos7107_4707.
Step 4: L-Citrulline => N-(L-Arginino)succinate. ATP + L-Citrulline + L-Aspartate <=> AMP + Diphosphate + N-(L-Arginino)succinate (R01954, EC 6.3.4.5). Catalysed by argininosuccinate synthase: Nos7107_5049.
Step 5: N-(L-Arginino)succinate => L-Arginine. N-(L-Arginino)succinate <=> Fumarate + L-Arginine (R01086, EC 4.3.2.1). Catalysed by argininosuccinate lyase: Nos7107_3996.
Step 6: L-Arginine => CO2 + Ammonia. L-Arginine + 2 H2O <=> L-Ornithine + CO2 + 2 Ammonia (R13308, EC 3.5.3.27). Catalysed by arginine dihydrolase / ornithine cyclodeaminase: Nos7107_0975.

Reaction sequence 2:
Step 1: L-Glutamate => N-Acetyl-L-glutamate. Acetyl-CoA + L-Glutamate <=> CoA + N-Acetyl-L-glutamate (R00259, EC 2.3.1.1). Catalysed by amino-acid N-acetyltransferase: Nos7107_0424; glutamate N-acetyltransferase / amino-acid N-acetyltransferase: Nos7107_1967.
Step 2: N-Acetyl-L-glutamate => N-Acetyl-L-glutamate 5-phosphate. ATP + N-Acetyl-L-glutamate <=> ADP + N-Acetyl-L-glutamate 5-phosphate (R02649, EC 2.7.2.8). Catalysed by acetylglutamate kinase: Nos7107_1645.
Step 3: N-Acetyl-L-glutamate 5-phosphate => N-Acetyl-L-glutamate 5-semialdehyde. N-Acetyl-L-glutamate 5-semialdehyde + Orthophosphate + NADP+ <=> N-Acetyl-L-glutamate 5-phosphate + NADPH + H+ (R03443, EC 1.2.1.38). Catalysed by N-acetyl-gamma-glutamyl-phosphate reductase: Nos7107_0449.
Step 4: N-Acetyl-L-glutamate 5-semialdehyde => N-Acetylornithine. N-Acetylornithine + 2-Oxoglutarate <=> N-Acetyl-L-glutamate 5-semialdehyde + L-Glutamate (R02283, EC 2.6.1.11). Catalysed by acetylornithine/N-succinyldiaminopimelate aminotransferase: Nos7107_4934.
Step 5: N-Acetylornithine <=> L-Ornithine. N-Acetylornithine + L-Glutamate <=> L-Ornithine + N-Acetyl-L-glutamate (R02282, EC 2.3.1.35). Catalysed by glutamate N-acetyltransferase / amino-acid N-acetyltransferase: Nos7107_1967.

Further reactions:
  L-Glutamate <=> Ammonia. L-Glutamate + NAD+ + H2O <=> 2-Oxoglutarate + Ammonia + NADH + H+ (R00243, EC 1.4.1.3). Catalysed by glutamate dehydrogenase (NAD(P)+): Nos7107_3950.
  L-Glutamate <=> Ammonia. L-Glutamate + NADP+ + H2O <=> 2-Oxoglutarate + Ammonia + NADPH + H+ (R00248, EC 1.4.1.3). Catalysed by glutamate dehydrogenase (NAD(P)+): Nos7107_3950.
  L-Glutamine => Ammonia. L-Glutamine + H2O <=> L-Glutamate + Ammonia (R00256, EC 3.5.1.2, 6.3.5.5). Catalysed by glutaminase: Nos7107_0957, Nos7107_1505; carbamoyl-phosphate synthase large subunit: Nos7107_4032; carbamoyl-phosphate synthase small subunit: Nos7107_3664; phosphoribosylformylglycinamidine synthase subunit PurQ / glutaminase: Nos7107_2638.
  Urea => Ammonia + HCO3-. Urea + 2 H2O <=> HCO3- + 2 Ammonia (R13420, EC 3.5.1.5). Catalysed by urease subunit alpha: Nos7107_1690; urease subunit beta: Nos7107_1687; urease subunit gamma: Nos7107_1686.
  2-Oxoglutarate => L-Glutamate. L-Aspartate + 2-Oxoglutarate <=> Oxaloacetate + L-Glutamate (R00355, EC 2.6.1.1). Catalysed by aspartate aminotransferase: Nos7107_1193.

The pathway described above: Arginine biosynthesis - Nostoc sp. PCC 7107
KEGG pathway nos00220
Class: Metabolism > Amino acid metabolism

Modules complete in this genome:
  Ornithine biosynthesis, glutamate => ornithine (M00028)
  Arginine biosynthesis, ornithine => arginine (M00844)
  Ornithine-ammonia cycle (M00978)
